EMBL GEMs Dorea longicatena DSM 13814: Amino Acid Metabolism
Organism: Dorea longicatena DSM 13814
6 reactions and 7 genes.
The model file names no subsystems; reactions are grouped by the subsystem or pathway that their identifiers have in BiGG, VMH, KEGG or MetaCyc, so a group may be only a fragment of its pathway.

1. L-alanine dehydrogenase (ALAD_L), EC 1.4.1.1
   L-Alanine + H2O + NAD+ → H+ + NADH + Ammonium + Pyruvate  (cytosol)
   Genes: ald

2. Phenylacetate-CoA ligase (hydroxyphenylacetate) (PACCOAL2), EC 6.2.1.-
   ATP + CoA + 4-Hydroxyphenylacetate → AMP + Diphosphate + 4 Hydroxyphenylacetyl CoA C29H42N7O18P3S  (cytosol)
   Genes: NQ508_RS12340 or NQ508_RS09160

3. Phenylacetate-CoA ligase (indoleacetate) (PACCOAL3)
   ATP + CoA + Indole 3 acetate → AMP + Diphosphate + S-2-(indol-3-yl)acetyl-CoA  (cytosol)
   Genes: NQ508_RS12340 or NQ508_RS09160

4. Pyridoxal-5-phosphate synthase (PLPS)
   Glyceraldehyde 3-phosphate + L-Glutamine + Alpha-D-Ribose 5-phosphate → L-Glutamate + H+ + 3 H2O + Phosphate + Pyridoxal 5'-phosphate  (cytosol)
   Genes: pdxT and pdxS

5. Ornithine transacetylase (ORNTAC), EC 2.3.1.35
   N2-Acetyl-L-ornithine + L-Glutamate ⇌ N-Acetyl-L-glutamate + Ornithine  (cytosol)
   Genes: NQ508_RS06580 or argJ

6. Phosphoserine:homoserine phosphotransferase (STPT1)
   L-Homoserine + O-Phospho-L-serine → O-Phospho-L-homoserine + L-Serine  (cytosol)

Genes: ald, NQ508_RS06580, argJ, NQ508_RS12340, NQ508_RS09160, pdxT, pdxS